Glycine and Serine Metabolism in an organism or community that the file does not name
Subsystem of CP020100 (sDiegoMart/coralme), a genome-scale metabolic model of an organism or community that the file does not name. It holds 5 reactions and 4 genes.
The model file names no subsystems; reactions are grouped by the subsystem or pathway that their identifiers have in BiGG, VMH, KEGG or MetaCyc, so a group may be only a fragment of its pathway.

- NAD+ + 3-Phospho-D-glycerate => H+ + NADH + 3-Phosphohydroxypyruvate in the cytosol. Phosphoglycerate dehydrogenase (EC 1.1.1.95), encoded by G_PA14_04110 [BVH74_07285].
- H2O + O-Phospho-L-serine => Phosphate + L-Serine in the cytosol. Phosphoserine phosphatase (L-serine) (EC 3.1.3.3), encoded by G_PA14_65560 [BVH74_08810].
- L-Serine + 5,6,7,8-Tetrahydrofolate <=> H2O + Glycine + 5,10-Methylenetetrahydrofolate in the cytosol. Glycine hydroxymethyltransferase, reversible (EC 2.1.2.1), encoded by G_PA14_60890 [BVH74_00640] or G_PA14_60890 [BVH74_00640] or G_PA14_60890 [BVH74_00640].
- NAD+ + (S)-2-Hydroxyglutarate <=> H+ + NADH + 2-Oxoglutarate in the cytosol. (S)-alpha-hydroxyglutarate dehydrogenase (EC 1.1.1.272, 1.1.1.399), encoded by G_PA14_04110 [BVH74_07285].
- O2 + (S)-2-Hydroxyglutarate => Hydrogen peroxide + 2-Oxoglutarate in the cytosol. S-2-hydroxyglutarate oxidase, encoded by G_PA14_67970 [BVH74_06495].

Genes: G_PA14_60890, G_PA14_04110, G_PA14_65560, G_PA14_67970